One subsystem of AGORA2 Alloscardovia omnicolens 1036 GVAG 103 587 17548 30 31, a genome-scale metabolic model of Alloscardovia omnicolens 1036 GVAG 103 587 17548 30 31, version 2.01: 6 reactions and 5 genes.

- Arabinotriose + 2 H2O => 3 L-arabinose in the extracellular space. arabinotriose arabinosidase (EC 3.2.1.55), encoded by AC986_RS00435.
- H2O + Stachyose <=> D-Galactose + Raffinose in the cytosol. a-galactosidase (stachyose) (EC 3.2.1.22), encoded by AC986_RS02445.
- H2O + Raffinose => D-Galactose + Sucrose in the cytosol. Raffinose galactohydrolase (EC 3.2.1.22), encoded by AC986_RS02445.
- H2O + Sucrose => D-Fructose + D-glucose in the cytosol. sucrose hydrolyzing enzyme (EC 3.2.1.26), encoded by AC986_RS05850.
- H2O + Raffinose => D-Fructose + Melibiose in the cytosol. raffinose hydrolyzing enzyme (EC 3.2.1.26), encoded by AC986_RS01510 or AC986_RS01415.
- H2O + Melibiose => D-Galactose + D-glucose in the cytosol. a-galactosidase (melibiose) (EC 3.2.1.22), encoded by AC986_RS02445.

Genes: AC986_RS00435, AC986_RS02445, AC986_RS01510, AC986_RS01415, AC986_RS05850

Subsystem: Plant polysaccharide degradation